One subsystem of YL2 (AGStecher/OMM12-Resource), a genome-scale metabolic model of Bifidobacterium animalis: 3 reactions and 6 genes.

reaction | equation | compartment | EC | gene rule | PMID
ATP phosphohydrolase (protein-secreting) | H2O + ATP => H+ + ADP + Phosphate | cytosol | 7.1.2.2, 3.6.3.14 | (QQQ90800_1 and QQQ90802_1) or QQQ90586_1 or QQQ90589_1 or QQQ90663_1 or QQQ90957_1 | -
F(1)-ATPase | ADP [cytosol] + Phosphate [cytosol] + 4 H+ [extracellular space] => 3 H+ [cytosol] + H2O [cytosol] + ATP [cytosol] | several | 7.1.2.2, 3.6.3.14 | QQQ90800_1 and QQQ90802_1 | -
ATP synthase (three protons for one ATP) | 2 H+ [cytosol] + H2O [cytosol] + ATP [cytosol] => ADP [cytosol] + Phosphate [cytosol] + 3 H+ [extracellular space] | several | 7.1.2.2, 3.6.3.14 | QQQ90800_1 and QQQ90802_1 | -

Subsystem: ATP biosynthesis